AGORA2 Streptococcus mutans 4SM1: Butanoate metabolism
Organism: Streptococcus mutans 4SM1
5 reactions and 9 genes.

- (S)-2-Acetolactate + proton -> (R)-Acetoin + Carbon dioxide in the cytosol. acetolactate decarboxylase (EC 4.1.1.5), encoded by budA [WP_002263093.1] or SMU22_RS05050.
- (R)-Acetoin + Coenzyme A + Nicotinamide adenine dinucleotide <-> Acetaldehyde + Acetyl-CoA + proton + Nicotinamide adenine dinucleotide - reduced in the cytosol. acetoin dehydrogenase complex (EC 2.3.1.190), encoded by SMU22_RS03390 and SMU22_RS03395 and SMU22_RS03405 and SMU22_RS03400.
- R R 2 3 Butanediol + Nicotinamide adenine dinucleotide <-> (R)-Acetoin + proton + Nicotinamide adenine dinucleotide - reduced in the cytosol. R R butanediol dehydrogenase (EC 1.1.1.4), encoded by SMU22_RS09135.
- crotonoyl-CoA(4-) + proton + Nicotinamide adenine dinucleotide - reduced <-> Butanoyl-CoA + Nicotinamide adenine dinucleotide in the cytosol. acyl-CoA dehydrogenase (butanoyl-CoA) (EC 1.3.8.1), encoded by SMU22_RS06360.
- Water + Nicotinamide adenine dinucleotide + Succinic semialdehyde <-> 2 proton + Nicotinamide adenine dinucleotide - reduced + Succinate in the cytosol. succinate-semialdehyde dehydrogenase (NAD), reversible (EC 1.2.1.16, 1.2.1.24), encoded by SMU22_RS01495.